De Novo Triacylglycerol Biosynthesis TG(24:0/18:1(11Z)/18:3(9Z,12Z,15Z)) (SMP0020276, PW021151)

Organism: Homo sapiens
Category: Metabolic

Steps:
1. NADH + Dihydroxyacetone phosphate + Hydrogen Ion => NAD + Glycerol 3-phosphate; enzyme: Glycerol-3-phosphate dehydrogenase [NAD(+)], cytoplasmic (GPD1)
2. Tetracosanoyl-CoA + Glycerol 3-phosphate => Coenzyme A + LPA(24:0/0:0); enzyme: Glycerol-3-phosphate acyltransferase 1, mitochondrial (GPAM)
3. LPA(24:0/0:0) + cis-Vaccenoyl-CoA => Coenzyme A + PA(24:0/18:1(11Z)); enzyme: 1-acyl-sn-glycerol-3-phosphate acyltransferase alpha (AGPAT1)
4. PA(24:0/18:1(11Z)) + Water => DG(24:0/18:1(11Z)/0:0) + Phosphate; enzyme: Phosphatidate phosphatase LPIN1 (LPIN1)
5. alpha-Linolenoyl-CoA + DG(24:0/18:1(11Z)/0:0) => Coenzyme A + TG(24:0/18:1(11Z)/18:3(9Z,12Z,15Z)); enzyme: Diacylglycerol O-acyltransferase 1 (DGAT1)

Linked pathways:
Glycolysis via Dihydroxyacetone phosphate

Proteins:
Glycerol-3-phosphate acyltransferase 1, mitochondrial (GPAM, Q9HCL2); Glycerol-3-phosphate dehydrogenase [NAD(+)], cytoplasmic (GPD1, P21695); 1-acyl-sn-glycerol-3-phosphate acyltransferase alpha (AGPAT1, Q99943); Diacylglycerol O-acyltransferase 1 (DGAT1, O75907); Phosphatidate phosphatase LPIN1 (LPIN1, Q14693)

Metabolites:
Coenzyme A; DG(24:0/18:1(11Z)/0:0); Dihydroxyacetone phosphate; Glycerol 3-phosphate; Hydrogen Ion; LPA(24:0/0:0); NAD; NADH; PA(24:0/18:1(11Z)); Phosphate; TG(24:0/18:1(11Z)/18:3(9Z,12Z,15Z)); Tetracosanoyl-CoA; Water; alpha-Linolenoyl-CoA; cis-Vaccenoyl-CoA

Description:
A triglyceride (TG, triacylglycerol, TAG, or triacylglyceride) is an ester derived from glycerol and three fatty acids. Triglycerides are the main constituents of body fat in humans and other animals, as well as vegetable fat. They are also present in the blood to enable the bidirectional transference of adipose fat and blood glucose from the liver, and are a major component of human skin oils. (Wikipedia) De novo biosynthesis of triglycerides is also known as the phosphatidic acid pathway, and it is mainly associated with the liver and adipose tissue. All membrane-localized enzymes are coloured dark green in the image. First, dihydroxyacetone phosphate (or glycerone phosphate) from glycolysis is used by the cytosolic enzyme glycerol-3-phosphate dehydrogenase [NAD(+)] to synthesize sn-glycerol 3-phosphate. Second, the mitochondrial outer membrane enzyme glycerol-3-phosphate acyltransferase esterifies an acyl-group to the sn-1 position of sn-glycerol 3-phosphate to form 1-acyl-sn-glycerol 3-phosphate (lysophosphatidic acid or LPA). The next three steps are localized to the endoplasmic reticulum membrane. The enzyme 1-acyl-sn-glycerol-3-phosphate acyltransferase converts LPA into phosphatidic acid (1,2-diacyl-sn-glycerol 3-phosphate) by esterifying an acyl-group to the sn-2 position of the glycerol backbone. Next, magnesium-dependent phosphatidate phosphatase catalyzes the conversion of phosphatidic acid into diacylglycerol. Last, the enzyme diacylglycerol O-acyltransferase synthesizes triacylglycerol from diacylglycerol and a fatty acyl-CoA.

References:
PMID 18238778, PMID 21873652, PMID 16214399, PMID 8944226, PMID 24549054, PMID 7772607, PMID 14702039, PMID 17974005